# Microbial metabolism in diverse environments - Selenomonas oralis ATCC 33150
KEGG pathway sora01120
Organism: Selenomonas oralis ATCC 33150 (Prokaryotes > Bacteria > other Bacillota > Selenomonadales)
Projected from a reference pathway through KEGG orthologs, so not all of it need apply to this organism.
Only part of this genome's gene assignments is listed here.
Class: Pathway map

Reactions:
* Fumarate <=> (S)-Malate. (S)-Malate <=> Fumarate + H2O (R01082, EC 4.2.1.2). Catalysed by fumarate hydratase, class II: fumC (ACRTGH_07475).
* Succinate <=> Succinyl-CoA. ATP + Succinate + CoA <=> ADP + Orthophosphate + Succinyl-CoA (R00405, EC 6.2.1.5). Catalysed by succinyl-CoA synthetase alpha subunit: sucD (ACRTGH_07580).
* D-Fructose 6-phosphate <=> D-Fructose 1,6-bisphosphate. ATP + D-Fructose 6-phosphate <=> ADP + D-Fructose 1,6-bisphosphate (R00756, EC 2.7.1.11). Catalysed by ATP-dependent phosphofructokinase / diphosphate-dependent phosphofructokinase: pfp (ACRTGH_10130).
* Pyruvate <=> Phosphoenolpyruvate. ATP + Pyruvate <=> ADP + Phosphoenolpyruvate (R00200, EC 2.7.1.40). Catalysed by pyruvate kinase: pyk (ACRTGH_03405).
* L-Glutamate <=> L-Glutamyl-tRNA(Glu). tRNA(Glu) + L-Glutamate + ATP <=> L-Glutamyl-tRNA(Glu) + Diphosphate + AMP (R05578, EC 6.1.1.17). Catalysed by glutamyl-tRNA synthetase: gltX (ACRTGH_03925).
* L-Glutamyl-tRNA(Glu) <=> (S)-4-Amino-5-oxopentanoate. L-Glutamyl-tRNA(Glu) + NADPH + H+ <=> (S)-4-Amino-5-oxopentanoate + tRNA(Glu) + NADP+ (R04109, EC 1.2.1.70). Catalysed by glutamyl-tRNA reductase: hemA (ACRTGH_06510).
* D-Fructose 6-phosphate <=> D-Fructose 1,6-bisphosphate. Diphosphate + D-Fructose 6-phosphate <=> Orthophosphate + D-Fructose 1,6-bisphosphate (R00764, EC 2.7.1.90). Catalysed by ATP-dependent phosphofructokinase / diphosphate-dependent phosphofructokinase: pfp.
* LL-2,6-Diaminoheptanedioate <=> meso-2,6-Diaminoheptanedioate (R02735, EC 5.1.1.7). Catalysed by diaminopimelate epimerase: dapF (ACRTGH_05865).
* 2,3,4,5-Tetrahydrodipicolinate <=> (2S,4S)-4-Hydroxy-2,3,4,5-tetrahydrodipicolinate. 2,3,4,5-Tetrahydrodipicolinate + NAD+ + H2O <=> (2S,4S)-4-Hydroxy-2,3,4,5-tetrahydrodipicolinate + NADH + H+ (R04198, EC 1.17.1.8). Catalysed by 4-hydroxy-tetrahydrodipicolinate reductase: dapB (ACRTGH_09985).
* 2,3,4,5-Tetrahydrodipicolinate <=> (2S,4S)-4-Hydroxy-2,3,4,5-tetrahydrodipicolinate. 2,3,4,5-Tetrahydrodipicolinate + NADP+ + H2O <=> (2S,4S)-4-Hydroxy-2,3,4,5-tetrahydrodipicolinate + NADPH + H+ (R04199, EC 1.17.1.8). Catalysed by 4-hydroxy-tetrahydrodipicolinate reductase: dapB.
